# Protein export - Gordonia sp. 135
KEGG pathway god03060
Organism: Gordonia sp. 135 (Prokaryotes > Bacteria > Actinomycetota > Gordonia)
Projected from a reference pathway through KEGG orthologs, so not all of it need apply to this organism.
Only part of this genome's gene assignments is listed here.
Class: Genetic Information Processing > Folding, sorting and degradation

Genes
* GKZ92_14610: ArsA family ATPase [K01551; EC 7.3.2.7, 7.3.-.-]
* ffs (GKZ92_01895): signal recognition particle 4.5S RNA [K01983]
* GKZ92_10390: accessory Sec system translocase SecA2 [K03070; EC 7.4.2.8]
* secA (GKZ92_17500): preprotein translocase subunit SecA [K03070; EC 7.4.2.8]
* secD (GKZ92_12550): preprotein translocase subunit SecD [K03072]
* secE (GKZ92_04965): preprotein translocase subunit SecE [K03073]
* secF (GKZ92_12545): preprotein translocase subunit SecF [K03074]
* secG (GKZ92_12230): preprotein translocase subunit SecG [K03075]
* secY (GKZ92_17730): preprotein translocase subunit SecY [K03076]
* lepB (GKZ92_13685): signal peptidase I [K03100; EC 3.4.21.89]
* GKZ92_14385: signal peptidase II [K03101; EC 3.4.23.36]
* lspA (GKZ92_23035): signal peptidase II [K03101; EC 3.4.23.36]
* GKZ92_13735: signal recognition particle protein [K03106; EC 3.6.5.4]
* ftsY (GKZ92_13755): fused signal recognition particle receptor [K03110]
* tatA (GKZ92_11755): sec-independent protein translocase protein TatA [K03116]
* tatB (GKZ92_08720): sec-independent protein translocase protein TatB [K03117]
* tatC (GKZ92_11750): sec-independent protein translocase protein TatC [K03118]
* yajC (GKZ92_12555): preprotein translocase subunit YajC [K03210]
* yidC (GKZ92_22760): YidC/Oxa1 family membrane protein insertase [K03217]
* GKZ92_02150: signal peptidase I [K13280; EC 3.4.21.89]
* GKZ92_02160: signal peptidase I [K13280; EC 3.4.21.89]
* GKZ92_14185: signal peptidase I [K13280; EC 3.4.21.89]
